Geobacter_sulfurreducens_PCA_SEED_model (yw595/SEED): Proline, 4-hydroxyproline uptake and utilization
Organism: Geobacter sulfurreducens PCA
3 reactions and 1 gene.

1. L-Glutamate 5-semialdehyde:NAD+ oxidoreductase, EC 1.5.1.12
   H2O + NAD + L-Glutamate5-semialdehyde <-> NADH + L-Glutamate + 2 H+  (cytosol)
   Genes: peg.3373

2. trans-4-Hydroxy-L-proline:NAD+ oxidoreductase, EC 1.5.1.12
   FAD + trans-4-Hydroxy-L-proline <-> FADH2 + 3-Hydroxy-L-1-pyrroline-5-carboxylate  (cytosol)
   Genes: peg.3373

3. Proline dehydrogenase, EC 1.5.99.8
   FAD + L-Proline <-> FADH2 + 1-Pyrroline-5-carboxylate  (cytosol)
   Genes: peg.3373